Cardiolipin Biosynthesis CL(13:0/13:0/16:0/a-25:0) (SMP0303125)

Organism: Mus musculus
Category: Metabolite Pathway / Metabolic

Summary
Cardiolipin (CL) is an important component of the inner mitochondrial membrane where it constitutes about 20% of the total lipid composition. It is essential for the optimal function of numerous enzymes that are involved in mitochondrial energy metabolism (Wikipedia). Cardiolipin biosynthesis occurs mainly in the mitochondria, but there also exists an alternative synthesis route for CDP-diacylglycerol that takes place in the endoplasmic reticulum. This second route may supplement this pathway. All membrane-localized enzymes are coloured dark green in the image. First, dihydroxyacetone phosphate (or glycerone phosphate) from glycolysis is used by the cytosolic enzyme glycerol-3-phosphate dehydrogenase [NAD(+)] to synthesize sn-glycerol 3-phosphate. Second, the mitochondrial outer membrane enzyme glycerol-3-phosphate acyltransferase esterifies an acyl-group to the sn-1 position of sn-glycerol 3-phosphate to form 1-acyl-sn-glycerol 3-phosphate (lysophosphatidic acid or LPA). Third, the enzyme 1-acyl-sn-glycerol-3-phosphate acyltransferase converts LPA into phosphatidic acid (PA or 1,2-diacyl-sn-glycerol 3-phosphate) by esterifying an acyl-group to the sn-2 position of the glycerol backbone. PA is then transferred to the inner mitochondrial membrane to continue cardiolipin synthesis. Fourth, magnesium-dependent phosphatidate cytidylyltransferase catalyzes the conversion of PA into CDP-diacylglycerol. Fifth, CDP-diacylglycerol--glycerol-3-phosphate 3-phosphatidyltransferase synthesizes phosphatidylglycerophosphate (PGP). Sixth, phosphatidylglycerophosphatase and protein-tyrosine phosphatase dephosphorylates PGP to form phosphatidylglycerol (PG). Last, cardiolipin synthase catalyzes the synthesis of cardiolipin by transferring a phosphatidyl group from a second CDP-diacylglycerol to PG. It requires a divalent metal cation cofactor.

References
PMID 3027100, PMID 3755721, PMID 3015943, PMID 1721057, PMID 16682971, PMID 16141072